Cardiolipin Biosynthesis CL(10:0/16:0/21:0/21:0) (SMP0178228)

Organism: Homo sapiens
Category: Metabolite Pathway / Metabolic

Description:
Cardiolipin (CL) is an important component of the inner mitochondrial membrane where it constitutes about 20% of the total lipid composition. It is essential for the optimal function of numerous enzymes that are involved in mitochondrial energy metabolism (Wikipedia). Cardiolipin biosynthesis occurs mainly in the mitochondria, but there also exists an alternative synthesis route for CDP-diacylglycerol that takes place in the endoplasmic reticulum. This second route may supplement this pathway. All membrane-localized enzymes are coloured dark green in the image. First, dihydroxyacetone phosphate (or glycerone phosphate) from glycolysis is used by the cytosolic enzyme glycerol-3-phosphate dehydrogenase [NAD(+)] to synthesize sn-glycerol 3-phosphate. Second, the mitochondrial outer membrane enzyme glycerol-3-phosphate acyltransferase esterifies an acyl-group to the sn-1 position of sn-glycerol 3-phosphate to form 1-acyl-sn-glycerol 3-phosphate (lysophosphatidic acid or LPA). Third, the enzyme 1-acyl-sn-glycerol-3-phosphate acyltransferase converts LPA into phosphatidic acid (PA or 1,2-diacyl-sn-glycerol 3-phosphate) by esterifying an acyl-group to the sn-2 position of the glycerol backbone. PA is then transferred to the inner mitochondrial membrane to continue cardiolipin synthesis. Fourth, magnesium-dependent phosphatidate cytidylyltransferase catalyzes the conversion of PA into CDP-diacylglycerol. Fifth, CDP-diacylglycerol--glycerol-3-phosphate 3-phosphatidyltransferase synthesizes phosphatidylglycerophosphate (PGP). Sixth, phosphatidylglycerophosphatase and protein-tyrosine phosphatase dephosphorylates PGP to form phosphatidylglycerol (PG). Last, cardiolipin synthase catalyzes the synthesis of cardiolipin by transferring a phosphatidyl group from a second CDP-diacylglycerol to PG. It requires a divalent metal cation cofactor.

References:
PMID 16678169, PMID 21173190, PMID 22409430, PMID 16460752, PMID 24549054, PMID 7772607, PMID 14702039, PMID 17974005